A KEGG organism pathway
Organism: Paenibacillus sp. IHB B 3084 (Prokaryotes > Bacteria > Bacilli > Paenibacillus)
Genes are placed on KEGG's reference pathway by orthology. The organism may not use every step.

## Reactions
* L-Aspartate => 4-Phospho-L-aspartate. ATP + L-Aspartate <=> ADP + 4-Phospho-L-aspartate (R00480, EC 2.7.2.4). Catalysed by aspartate kinase: ASL14_01110, ASL14_22770.
* Sulfate => Adenylyl sulfate. ATP + Sulfate <=> Diphosphate + Adenylyl sulfate (R00529, EC 2.7.7.4). Catalysed by sulfate adenylyltransferase: sat (ASL14_15560).
* Pyruvate + L-Aspartate 4-semialdehyde => (2S,4S)-4-Hydroxy-2,3,4,5-tetrahydrodipicolinate. L-Aspartate 4-semialdehyde + Pyruvate <=> (2S,4S)-4-Hydroxy-2,3,4,5-tetrahydrodipicolinate + H2O (R10147, EC 4.3.3.7). Catalysed by 4-hydroxy-tetrahydrodipicolinate synthase: ASL14_01105.
* (2S,4S)-4-Hydroxy-2,3,4,5-tetrahydrodipicolinate => 2,3,4,5-Tetrahydrodipicolinate. 2,3,4,5-Tetrahydrodipicolinate + NAD+ + H2O <=> (2S,4S)-4-Hydroxy-2,3,4,5-tetrahydrodipicolinate + NADH + H+ (R04198, EC 1.17.1.8). Catalysed by 4-hydroxy-tetrahydrodipicolinate reductase: ASL14_23465.
* (2S,4S)-4-Hydroxy-2,3,4,5-tetrahydrodipicolinate => 2,3,4,5-Tetrahydrodipicolinate. 2,3,4,5-Tetrahydrodipicolinate + NADP+ + H2O <=> (2S,4S)-4-Hydroxy-2,3,4,5-tetrahydrodipicolinate + NADPH + H+ (R04199, EC 1.17.1.8). Catalysed by 4-hydroxy-tetrahydrodipicolinate reductase: ASL14_23465.

## Other genes on the map
* ASL14_01115: aspartate-semialdehyde dehydrogenase [K00133; EC 1.2.1.11]

Name of this pathway: Monobactam biosynthesis - Paenibacillus sp. IHB B 3084
KEGG pathway paih00261
Class: Metabolism > Biosynthesis of other secondary metabolites
